A KEGG organism pathway
Organism: Salmonella enterica subsp. enterica serovar Typhimurium 138736 (Prokaryotes > Bacteria > Enterobacteria > Salmonella)
The steps and any description are KEGG's general ones. This genome's genes are matched to them by orthology.

## Genes
  CY43_02770: heat shock protein 90 [K04079]
  CY43_03665: tRNA-Met [K14230]
  CY43_03685: tRNA-Met [K14230]
  CY43_15590: tRNA-Met [K14230]
  CY43_15595: tRNA-Met [K14230]
  CY43_16750: tRNA-Met [K14230]
  CY43_17125: tRNA-Met [K14230]
  dnaK (CY43_00055): molecular chaperone DnaK [K04043]
  groEL (CY43_22585): molecular chaperone GroEL [K04077; EC 5.6.1.7]

This pathway is Integrated stress response (ISR) signaling pathway - Salmonella enterica subsp. enterica serovar Typhimurium 138736.
KEGG pathway seni04156
Class: Cellular Processes > Cell growth and death
